AGORA2 Mycobacterium abscessus 3A 0731: Butanoate metabolism
Organism: Mycobacterium abscessus 3A 0731
8 reactions and 38 genes.
Reactions are grouped by the subsystem they have in other AGORA2 strains.

1. acyl-CoA dehydrogenase (hexanoyl-CoA), EC 1.3.8.1
   H+ + trans-Hex-2-enoyl-CoA + NADH <-> Hexanoyl-CoA (n-C6:0CoA) + NAD+  (cytoplasm)
   Genes: HJ74_RS13810 or HJ74_RS03490 or HJ74_RS10900 or HJ74_RS07625 or HJ74_RS23515 or HJ74_RS14715 or HJ74_RS08090

2. Hydroxymethylglutaryl-CoA lyase, EC 4.1.3.4
   Hydroxymethylglutaryl-CoA -> Acetoacetate + Acetyl-CoA  (cytoplasm)
   Genes: HJ74_RS01970 or HJ74_RS03300

3. malate decarboxylating oxidoreductase (decarboxylating), EC 1.1.1.83
   D-Malate + NAD+ -> CO2 + NADH + Pyruvate  (cytoplasm)
   Genes: HJ74_RS03110 and HJ74_RS03110

4. acetoacetyl-CoA reductase reversible
   Acetoacetyl-CoA + H+ + NADPH -> (S)-3-hydroxybutanoyl-CoA(4-) + NADP+  (cytoplasm)
   Genes: HJ74_RS04705 or HJ74_RS02755 or HJ74_RS23135 or HJ74_RS23140

5. (S)-3-Hydroxybutanoyl-coa[c] 3-epimerase, EC 5.1.2.3
   (S)-3-hydroxybutanoyl-CoA(4-) <-> (R)-3-hydroxybutanoyl-CoA(4-)  (cytoplasm)
   Genes: HJ74_RS22685

6. succinate-semialdehyde dehydrogenase (NAD), reversible, EC 1.2.1.16, 1.2.1.24
   H2O + NAD+ + Succinic semialdehyde <-> 2 H+ + NADH + Succinate  (cytoplasm)
   Genes: HJ74_RS08165 or HJ74_RS03560

7. acyl-CoA dehydrogenase (butanoyl-CoA), EC 1.3.8.1
   crotonoyl-CoA(4-) + H+ + NADH <-> Butanoyl-CoA + NAD+  (cytoplasm)
   Genes: HJ74_RS08090 or HJ74_RS10900 or HJ74_RS07625 or HJ74_RS23515 or HJ74_RS14715 or HJ74_RS03490 or HJ74_RS13810 or HJ74_RS23510 or HJ74_RS24690 or HJ74_RS17270 or HJ74_RS14395 or HJ74_RS07345 or HJ74_RS16230 or HJ74_RS07630 or HJ74_RS09870 or HJ74_RS21605 or HJ74_RS07430 or HJ74_RS10275 or HJ74_RS00225 or HJ74_RS23520 or HJ74_RS00755 or HJ74_RS15295 or HJ74_RS13805 or HJ74_RS13815

8. acyl-CoA dehydrogenase (butanoyl-CoA)
   Butanoyl-CoA + FAD -> crotonoyl-CoA(4-) + FADH2  (cytoplasm)
   Genes: HJ74_RS21590 or HJ74_RS16305 or HJ74_RS02515 or HJ74_RS16210